Nitrogen metabolism in Escherichia coli KTE230
Subsystem of AGORA2 Escherichia coli KTE230, a genome-scale metabolic model of Escherichia coli KTE230, version 2.01. It holds 4 reactions and 4 genes.

- H2O + NAD+ + Ammonium <-> 2 H+ + Hydroxylamine + NADH in the cytosol. NADH:hydroxylamine oxidoreductase, encoded by A17Y_RS18340 or WP_000458843.1.
- NADH + 2 Nitric oxide + 2 O2 -> H+ + NAD+ + 2 Nitrate in the cytosol. nitric oxide dioxygenase (EC 1.14.12.17), encoded by 1181776.3.2944_88.peg.
- NADPH + 2 Nitric oxide + 2 O2 -> H+ + NADP+ + 2 Nitrate in the cytosol. nitric oxide dioxygenase (EC 1.14.12.17), encoded by 1181776.3.2944_88.peg.
- H2O + 2 H+ + (-)-Ureidoglycolate -> CO2 + glyoxylate + 2 Ammonium in the cytosol. Ureidoglycolate hydrolase (EC 3.5.3.19), encoded by A17Y_RS19885.

Genes: A17Y_RS18340, WP_000458843.1, 1181776.3.2944_88.peg, A17Y_RS19885